One subsystem of AGORA2 Enterococcus faecium EnGen0321, a genome-scale metabolic model of Enterococcus faecium EnGen0321, version 2.01: 7 reactions and 19 genes.

reaction | equation | compartment | EC | gene rule | PMID
(2E,6E)-farnesyl-diphosphate diphosphate-lyase(alpha-farnesene-forming) | Farnesyl diphosphate <-> alpha-Farnesene + Diphosphate | cytosol | - | UKM_RS15570 or aroC [WP_002289142.1] | -
Hydroxymethylglutaryl CoA reductase (ir) | 2 H+ + Hydroxymethylglutaryl-CoA + 2 NADH -> CoA + (R)-mevalonate + 2 NAD+ | cytosol | 1.1.1.88 | UKM_RS0103930 | -
Mevalonate Kinase (ATP) Cytosol | ATP + (R)-mevalonate -> (R)-5-phosphonatomevalonate(3-) + ADP + H+ | cytosol | - | (UKM_RS09665 or mvk [WP_002288231.1]) or (E6A31_RS03055 [WP_002304270.1] or WP_002305879.1 or UKM_RS11730 or UKM_RS08250 or E6A31_RS12075 [WP_002285988.1] or UKM_RS0103320 or UKM_RS05635) | -
Phosphomevalonate Kinase, Cytosol | (R)-5-phosphonatomevalonate(3-) + ATP -> (R)-5-Diphosphomevalonate + ADP | cytosol | - | UKM_RS09655 or E6A31_RS01105 [WP_002288233.1] | -
Diphosphomevalonate Decarboxylase, Cytosol | (R)-5-Diphosphomevalonate + ATP -> ADP + CO2 + Isopentenyl diphosphate + phosphate | cytosol | - | UKM_RS09660 or mvaD [WP_002300050.1] | -
Isopentenyl-Diphosphate D-Isomerase | Isopentenyl diphosphate <-> Dimethylallyl diphosphate | cytosol | 5.3.3.2 | UKM_RS09650 | -
Hydroxymethylglutaryl CoA synthase | CoA + H+ + Hydroxymethylglutaryl-CoA <-> Acetoacetyl-CoA + Acetyl-CoA + H2O | cytosol | 2.3.3.10 | E6A31_RS04970 [WP_002289270.1] or UKM_RS18085 | -

Genes: UKM_RS09660, mvaD, UKM_RS15570, aroC, UKM_RS0103930, E6A31_RS04970, UKM_RS18085, UKM_RS09650, UKM_RS09665, mvk, E6A31_RS03055, WP_002305879.1, UKM_RS11730, UKM_RS08250, E6A31_RS12075, UKM_RS0103320, UKM_RS05635, UKM_RS09655, E6A31_RS01105

Subsystem: Squalene and cholesterol synthesis